One subsystem of MegaModel for ASV00041;seqs=738577;samples=964 from 1 members (ModelSEED/MicrobiomeNotebooks), a genome-scale metabolic model of an organism or community that the file does not name: 7 reactions.
The model file names no subsystems; reactions are grouped by the subsystem or pathway that their identifiers have in BiGG, VMH, KEGG or MetaCyc, so a group may be only a fragment of its pathway.

1. iron (II) transport via ABC system, periplasmatic
   Fe2+ [periplasm] + ATP [cytosol] + H2O [cytosol] -> Fe2+ [cytosol] + ADP [cytosol] + H+ [cytosol] + phosphate [cytosol]

2. iron (III) transport via ABC system, periplasmatic, EC 3.6.3.30
   Fe3+ [periplasm] + ATP [cytosol] + H2O [cytosol] -> Fe3+ [cytosol] + ADP [cytosol] + H+ [cytosol] + phosphate [cytosol]

3. Mercury (Hg+2) ABC transporter, periplasmatic
   Hg2+ [cytosol] + ATP [cytosol] + H2O [cytosol] -> Hg2+ [periplasm] + ADP [cytosol] + H+ [cytosol] + phosphate [cytosol]

4. potassium proton antiporter irreversible, periplasmatic
   H+ [periplasm] + potassium [cytosol] -> H+ [cytosol] + potassium [periplasm]

5. sodium transport out via proton antiport, periplasmatic
   H+ [periplasm] + Sodium [cytosol] -> H+ [cytosol] + Sodium [periplasm]

6. sulfate transport in via proton symport, periplasmatic
   sulfate [periplasm] + H+ [periplasm] <-> sulfate [cytosol] + H+ [cytosol]

7. zinc transport via ABC system, periplasmatic, EC 3.6.3.5
   ATP [cytosol] + H2O [cytosol] + Zinc [periplasm] -> Zinc [cytosol] + ADP [cytosol] + H+ [cytosol] + phosphate [cytosol]

Subsystem: Inorganic Ion Transport and Metabolism